AGORA2 Salmonella enterica subsp enterica serovar Hadar str 2012K 0272: Glycerophospholipid metabolism (part 1 of 2)
Organism: Salmonella enterica subsp enterica serovar Hadar str 2012K 0272
201 reactions and 64 genes.

reaction | equation | compartment | EC | gene rule | PMID
CDPcholine:1-alkenyl-2-acylglycerol cholinephosphotransferase | 1-Alkenyl-2-acylglycerol + CDPcholine <-> Choline plasmalogen + CMP + H+ | cytosol | - | WP_000039997.1 | -
Acetyl-CoA:1-alkyl-sn-glycero-3-phosphate 2-O-acetyltransferase | 1-alkyl-sn-glycerol 3-phosphate(1-) + Acetyl-CoA + H+ <-> 2-Acetyl-1-alkyl-sn-glycero-3-phosphate + CoA | cytosol | - | WP_001263889.1 or L092_RS0110170 | -
14-methyl-hexa-decanoyl-ACP[acyl-carrier-protein] transferase | 14-methyl-hexa-decanoyl-ACP + CoA <-> acyl carrier protein + fa12coa,Anteiso-C17:0 CoA Anteisoheptadecanoyl-CoA | cytosol | 2.3.1.180 | L092_RS0109530 | -
2-methylbutanoyl-CoA[acyl-carrier-protein] transferase | 2-methylbutanoyl-CoA(4-) + acyl carrier protein <-> 2-methylbutanoyl-ACP,2-methylbutyryl-ACP + CoA | cytosol | 2.3.1.180 | L092_RS0109530 | -
12-methyl-tetra-decanoyl-ACP[acyl-carrier-protein] transferase | 12-methyl-tetra-decanoyl-ACP + CoA <-> acyl carrier protein + fa4coa,Anteiso-C15:0 CoA Anteisopentadecanoyl-CoA | cytosol | 2.3.1.180 | L092_RS0109530 | -
2-methylpropionyl-CoA[acyl-carrier-protein] transferase | acyl carrier protein + isobutyryl-CoA(4-) <-> 2-methylpropionyl-ACP,isobutyryl-ACP + CoA | cytosol | 2.3.1.180 | L092_RS0109530 | -
14-methyl-pentadecanoyl-ACP[acyl-carrier-protein] transferase | 14-methyl-pentadecanoyl-ACP + CoA <-> acyl carrier protein + fa6coa,Iso-C16:0 CoA Isohexadecanoyl-CoA | cytosol | 2.3.1.180 | L092_RS0109530 | -
15-methyl-hexa-decanoyl-ACP[acyl-carrier-protein] transferase | 15-methyl-hexa-decanoyl-ACP + CoA <-> acyl carrier protein + fa11coa, Iso-C17:0 CoA Isoheptadecanoyl-CoA | cytosol | 2.3.1.180 | L092_RS0109530 | -
13-methyl-tetra-decanoyl-ACP[acyl-carrier-protein] transferase | 13-methyl-tetra-decanoyl-ACP + CoA <-> acyl carrier protein + fa3coa,Iso-C15:0 CoA Isopentadecanoyl-CoA | cytosol | 2.3.1.180 | L092_RS0109530 | -
12-methyl-tridecanoyl-ACP[acyl-carrier-protein] transferase | 12-methyl-tridecanoyl-ACP + CoA <-> acyl carrier protein + fa1coa,Iso-C14:0 CoA Isotetradecanoyl-CoA | cytosol | 2.3.1.180 | L092_RS0109530 | -
3-methylbutanoyl-CoA[acyl-carrier-protein] transferase | acyl carrier protein + Isovaleryl-CoA <-> 3-methylbutanoyl-ACP,isovaleryl-ACP + CoA | cytosol | 2.3.1.180 | L092_RS0109530 | -
hexadecanoyl-ACP[acyl-carrier-protein] transferase | CoA + Palmitoyl-ACP (n-C16:0ACP) <-> acyl carrier protein + Palmitoyl-CoA (n-C16:0CoA) | cytosol | 2.3.1.180 | L092_RS0109530 | -
stearyl-ACP[acyl-carrier-protein] transferase | CoA + Octadecanoyl-ACP (n-C18:0ACP) <-> acyl carrier protein + Stearoyl-CoA (n-C18:0CoA) | cytosol | 2.3.1.180 | L092_RS0109530 | -
tetradecanoyl-ACP[acyl-carrier-protein] transferase | CoA + Myristoyl-ACP (n-C14:0ACP) <-> acyl carrier protein + Tetradecanoyl-CoA (n-C14:0CoA) | cytosol | 2.3.1.180 | L092_RS0109530 | -
myristoyl-1-acylglycerol-3-phosphate O-acyltransferase | 1-tetradecanoyl-sn-glycerol 3-phosphate + Tetradecanoyl-CoA (n-C14:0CoA) -> CoA + 1,2-ditetradecanoyl-sn-glycerol 3-phosphate | cytosol | 2.3.1.51 | L092_RS0118930 or WP_000965730.1 | -
CDP-diacylglycerol synthetase (n-C14:0) | CTP + H+ + 1,2-ditetradecanoyl-sn-glycerol 3-phosphate -> CDP-1,2-ditetradecanoylglycerol + Diphosphate | cytosol | 2.7.7.41 | L092_RS0116320 or WP_000922422.1 | -
CDP-Diacylglycerol pyrophostatase (n-C14:0) | CDP-1,2-ditetradecanoylglycerol + H2O -> CMP + 2 H+ + 1,2-ditetradecanoyl-sn-glycerol 3-phosphate | cytosol | 3.6.1.26 | L092_RS0100355 or WP_000750762.1 | -
Phosphatidylglycerol synthase (n-C14:0) | CDP-1,2-ditetradecanoylglycerol + Glycerol 3-phosphate -> CMP + H+ + Phosphatidylglycerophosphate (ditetradecanoyl, n-C14:0) | cytosol | 2.7.8.5 | L092_RS0113395 or WP_001160192.1 | -
phosphatidylglycerol phosphate phosphatase (n-C14:0) | H2O + Phosphatidylglycerophosphate (ditetradecanoyl, n-C14:0) -> Phosphatidylglycerol (ditetradecanoyl, n-C14:0) + phosphate | cytosol | 3.1.3.27 | (L092_RS0111275 or WP_000154063.1) or (WP_000948636.1 or L092_RS0107235) | -
myristoyl-cardiolipin synthase | 2 Phosphatidylglycerol (ditetradecanoyl, n-C14:0) <-> cardiolipin (tetratetradecanoyl, n-C14:0) + Glycerol | cytosol | 2.7.8.- | L092_RS0107390 or L092_RS0103730 | -
palmitoyl-cardiolipin synthase | 2 Phosphatidylglycerol (dihexadecanoyl, n-C16:0) <-> cardiolipin (tetrahexadecanoyl, n-C16:0) + Glycerol | cytosol | 2.7.8.- | L092_RS0103730 or L092_RS0107390 | -
stearoyl-cardiolipin synthase | 2 Phosphatidylglycerol (dioctadecanoyl, n-C18:0) <-> cardiolipin (tetraoctadecanoyl, n-C18:0) + Glycerol | cytosol | 2.7.8.- | L092_RS0103730 or L092_RS0107390 | -
anteisopentadecanoyl-cardiolipin synthase | 2 Phosphatidylglycerol (12-methyl-tetradecanoyl, anteiso-C15) <-> cardiolipin (12-methyl-tetradecanoyl, anteiso-C15) + Glycerol | cytosol | 2.7.8.- | L092_RS0107390 or L092_RS0103730 | -
anteisoheptadecanoyl-cardiolipin synthase | 2 Phosphatidylglycerol (14-methyl-hexadecanoyl, anteiso-C17) <-> cardiolipin (14-methyl-hexadecanoyl, anteiso-C17) + Glycerol | cytosol | 2.7.8.- | L092_RS0107390 or L092_RS0103730 | -
isotetradecanoyl-cardiolipin synthase | 2 Phosphatidylglycerol (12-methyltridecanoyl, iso-C14) <-> cardiolipin (12-methyl-tridecanoyl, iso-C14) + Glycerol | cytosol | 2.7.8.- | L092_RS0103730 or L092_RS0107390 | -
isopentadecanoyl-cardiolipin synthase | 2 Phosphatidylglycerol (13-methyltetradecanoyl, iso-C15) <-> cardiolipin (13-methyl-tetradecanoyl, iso-C15) + Glycerol | cytosol | 2.7.8.- | L092_RS0103730 or L092_RS0107390 | -
isohexadecanoyl-cardiolipin synthase | 2 Phosphatidylglycerol (14-methylpentadecanoyl, iso-C16) <-> cardiolipin (14-methyl-pentadecanoyl, iso-C16) + Glycerol | cytosol | 2.7.8.- | L092_RS0107390 or L092_RS0103730 | -
isoheptadecanoyl-cardiolipin synthase | 2 Phosphatidylglycerol (15-methyl-hexadecanoyl, iso-C17) <-> cardiolipin (15-methyl-hexadecanoyl, iso-C17) + Glycerol | cytosol | 2.7.8.- | L092_RS0103730 or L092_RS0107390 | -
Glycerol dehydrogenase | Glycerol + NAD+ -> glycerone + H+ + NADH | cytosol | 1.1.1.6 | (L092_RS0122680 or WP_000258847.1 or L092_RS0121940 or L092_RS0100585 or WP_000374031.1) or (WP_000258847.1 or L092_RS0122680 or WP_000374031.1 or L092_RS0121940 or L092_RS0100585) | -
Glycerol Kinase | ATP + Glycerol -> ADP + Glycerol 3-phosphate + H+ | cytosol | 2.7.1.30 | WP_000136808.1 or L092_RS0100465 | -
glycerol-3-phosphate acyltransferase (C12:0) | Dodecanoyl-ACP (n-C12:0ACP) + Glycerol 3-phosphate -> 1-acyl-sn-glycerol 3-phosphate(2-) + acyl carrier protein | cytosol | 2.3.1.15 | (WP_001272784.1 or L092_RS0112845) or (L092_RS0109520 and L092_RS0119100) | -
1-tetradecanoyl-sn-glycerol 3-phosphate O-acyltransferase (n-C12:0) | 1-acyl-sn-glycerol 3-phosphate(2-) + Dodecanoyl-ACP (n-C12:0ACP) -> acyl carrier protein + 1,2-didodecanoyl-sn-glycerol 3-phosphate | cytosol | 2.3.1.51 | L092_RS0118930 or WP_000965730.1 | -
CDP-diacylglycerol synthetase (n-C12:0) | CTP + H+ + 1,2-didodecanoyl-sn-glycerol 3-phosphate -> CDP-1,2-didodecanoylglycerol + Diphosphate | cytosol | 2.7.7.41 | L092_RS0116320 or WP_000922422.1 | -
CDP-Diacylglycerol pyrophostatase (n-C12:0) | CDP-1,2-didodecanoylglycerol + H2O -> CMP + 2 H+ + 1,2-didodecanoyl-sn-glycerol 3-phosphate | cytosol | 3.6.1.26 | WP_000750762.1 or L092_RS0100355 | -
Phosphatidylglycerol synthase (n-C12:0) | CDP-1,2-didodecanoylglycerol + Glycerol 3-phosphate -> CMP + H+ + Phosphatidylglycerophosphate (didodecanoyl, n-C12:0) | cytosol | 2.7.8.5 | L092_RS0113395 or WP_001160192.1 | -
phosphatidylglycerol phosphate phosphatase (n-C14:0) | H2O + Phosphatidylglycerophosphate (didodecanoyl, n-C12:0) -> Phosphatidylglycerol (didodecanoyl, n-C12:0) + phosphate | cytosol | 3.1.3.27 | (WP_000154063.1 or L092_RS0111275) or (L092_RS0107235 or WP_000948636.1) | -
Phosphatidylserine syntase (n-C12:0) | CDP-1,2-didodecanoylglycerol + L-serine -> CMP + H+ + phosphatidylserine (didodecanoyl, n-C12:0) | cytosol | 2.7.8.8 | L092_RS0102055 | -
Phosphatidylserine decarboxylase (n-C12:0) | H+ + phosphatidylserine (didodecanoyl, n-C12:0) -> CO2 + phosphatidylethanolamine (didodecanoyl, n-C12:0) | cytosol | 4.1.1.65 | L092_RS0104910 | -
Lysophospholipase L1 (2-acylglycerophosphotidate, n-C12:0) | 1-acyl-sn-glycerol 3-phosphate(2-) + H2O -> laurate + Glycerol 3-phosphate + H+ | cytosol | 3.1.1.5 | WP_000487685.1 or L092_RS0108585 | -
glycerol-3-phosphate acyltransferase (C14:0) | Glycerol 3-phosphate + Myristoyl-ACP (n-C14:0ACP) -> 1-tetradecanoyl-sn-glycerol 3-phosphate + acyl carrier protein | cytosol | 2.3.1.15 | (WP_001272784.1 or L092_RS0112845) or (L092_RS0119100 and L092_RS0109520) | -
1-tetradecanoyl-sn-glycerol 3-phosphate O-acyltransferase (n-C14:0) | 1-tetradecanoyl-sn-glycerol 3-phosphate + Myristoyl-ACP (n-C14:0ACP) -> acyl carrier protein + 1,2-ditetradecanoyl-sn-glycerol 3-phosphate | cytosol | 2.3.1.51 | L092_RS0118930 or WP_000965730.1 | -
Lysophospholipase L1 (2-acylglycerophosphotidate, n-C14:0) | 1-tetradecanoyl-sn-glycerol 3-phosphate + H2O -> Glycerol 3-phosphate + H+ + tetradecanoate (n-C14:0) | cytosol | 3.1.1.5 | WP_000487685.1 or L092_RS0108585 | -
glycerol-3-phosphate acyltransferase (C14:1) | Glycerol 3-phosphate + cis-tetradec-7-enoyl-[acyl-carrier protein] (n-C14:1) -> 1-tetradec-7-enoyl-sn-glycerol 3-phosphate + acyl carrier protein | cytosol | 2.3.1.15 | (WP_001272784.1 or L092_RS0112845) or (L092_RS0109520 and L092_RS0119100) | -
1-tetradec-7-enoyl-sn-glycerol 3-phosphate O-acyltransferase (n-C14:1) | 1-tetradec-7-enoyl-sn-glycerol 3-phosphate + cis-tetradec-7-enoyl-[acyl-carrier protein] (n-C14:1) -> acyl carrier protein + 1,2-ditetradec-7-enoyl-sn-glycerol 3-phosphate | cytosol | 2.3.1.51 | WP_000965730.1 or L092_RS0118930 | -
CDP-diacylglycerol synthetase (n-C14:1) | CTP + H+ + 1,2-ditetradec-7-enoyl-sn-glycerol 3-phosphate -> CDP-1,2-ditetradec-7-enoylglycerol + Diphosphate | cytosol | 2.7.7.41 | L092_RS0116320 or WP_000922422.1 | -
CDP-Diacylglycerol pyrophostatase (n-C14:1) | CDP-1,2-ditetradec-7-enoylglycerol + H2O -> CMP + 2 H+ + 1,2-ditetradec-7-enoyl-sn-glycerol 3-phosphate | cytosol | 3.6.1.26 | WP_000750762.1 or L092_RS0100355 | -
Phosphatidylglycerol synthase (n-C14:1) | CDP-1,2-ditetradec-7-enoylglycerol + Glycerol 3-phosphate -> CMP + H+ + Phosphatidylglycerophosphate (ditetradec-7-enoyl, n-C14:1) | cytosol | 2.7.8.5 | L092_RS0113395 or WP_001160192.1 | -
phosphatidylglycerol phosphate phosphatase (n-C14:1) | H2O + Phosphatidylglycerophosphate (ditetradec-7-enoyl, n-C14:1) -> Phosphatidylglycerol (ditetradec-7-enoyl, n-C14:1) + phosphate | cytosol | 3.1.3.27 | (L092_RS0111275 or WP_000154063.1) or (WP_000948636.1 or L092_RS0107235) | -
Phosphatidylserine syntase (n-C14:1) | CDP-1,2-ditetradec-7-enoylglycerol + L-serine -> CMP + H+ + phosphatidylserine (ditetradec-7-enoyl, n-C14:1) | cytosol | 2.7.8.8 | L092_RS0102055 | -
Phosphatidylserine decarboxylase (n-C14:1) | H+ + phosphatidylserine (ditetradec-7-enoyl, n-C14:1) -> CO2 + phosphatidylethanolamine (ditetradec-7-enoyl, n-C14:1) | cytosol | 4.1.1.65 | L092_RS0104910 | -
Lysophospholipase L1 (2-acylglycerophosphotidate, n-C14:1) | 1-tetradec-7-enoyl-sn-glycerol 3-phosphate + H2O -> Glycerol 3-phosphate + H+ + tetradecenoate (n-C14:1) | cytosol | 3.1.1.5 | WP_000487685.1 or L092_RS0108585 | -
glycerol-3-phosphate acyltransferase (C16:0) | Glycerol 3-phosphate + Palmitoyl-ACP (n-C16:0ACP) -> 1-hexadecanoyl-sn-glycerol 3-phosphate + acyl carrier protein | cytosol | 2.3.1.15 | (L092_RS0112845 or WP_001272784.1) or (L092_RS0109520 and L092_RS0119100) | -
palmitoyl-1-acylglycerol-3-phosphate O-acyltransferase | 1-hexadecanoyl-sn-glycerol 3-phosphate + Palmitoyl-CoA (n-C16:0CoA) -> CoA + 1,2-dihexadecanoyl-sn-glycerol 3-phosphate | cytosol | 2.3.1.51 | WP_000965730.1 or L092_RS0118930 | -
CDP-diacylglycerol synthetase (n-C16:0) | CTP + H+ + 1,2-dihexadecanoyl-sn-glycerol 3-phosphate -> CDP-1,2-dihexadecanoylglycerol + Diphosphate | cytosol | 2.7.7.41 | L092_RS0116320 or WP_000922422.1 | -
CDP-Diacylglycerol pyrophostatase (n-C16:0) | CDP-1,2-dihexadecanoylglycerol + H2O -> CMP + 2 H+ + 1,2-dihexadecanoyl-sn-glycerol 3-phosphate | cytosol | 3.6.1.26 | L092_RS0100355 or WP_000750762.1 | -
Phosphatidylglycerol synthase (n-C16:0) | CDP-1,2-dihexadecanoylglycerol + Glycerol 3-phosphate -> CMP + H+ + Phosphatidylglycerophosphate (dihexadecanoyl, n-C16:0) | cytosol | 2.7.8.5 | WP_001160192.1 or L092_RS0113395 | -
phosphatidylglycerol phosphate phosphatase (n-C16:0) | H2O + Phosphatidylglycerophosphate (dihexadecanoyl, n-C16:0) -> Phosphatidylglycerol (dihexadecanoyl, n-C16:0) + phosphate | cytosol | 3.1.3.27 | (WP_000154063.1 or L092_RS0111275) or (WP_000948636.1 or L092_RS0107235) | -
Phosphatidylserine syntase (n-C16:0) | CDP-1,2-dihexadecanoylglycerol + L-serine -> CMP + H+ + phosphatidylserine (dihexadecanoyl, n-C16:0) | cytosol | 2.7.8.8 | L092_RS0102055 | -
Phosphatidylserine decarboxylase (n-C16:0) | H+ + phosphatidylserine (dihexadecanoyl, n-C16:0) -> CO2 + phosphatidylethanolamine (dihexadecanoyl, n-C16:0) | cytosol | 4.1.1.65 | L092_RS0104910 | -
1-hexadecanoyl-sn-glycerol 3-phosphate O-acyltransferase (n-C16:0) | 1-hexadecanoyl-sn-glycerol 3-phosphate + Palmitoyl-ACP (n-C16:0ACP) -> acyl carrier protein + 1,2-dihexadecanoyl-sn-glycerol 3-phosphate | cytosol | 2.3.1.51 | WP_000965730.1 or L092_RS0118930 | -
Lysophospholipase L1 (2-acylglycerophosphotidate, n-C16:0) | 1-hexadecanoyl-sn-glycerol 3-phosphate + H2O -> Glycerol 3-phosphate + H+ + Hexadecanoate (n-C16:0) | cytosol | 3.1.1.5 | L092_RS0108585 or WP_000487685.1 | -
glycerol-3-phosphate acyltransferase (C16:1) | Glycerol 3-phosphate + cis-hexadec-9-enoyl-[acyl-carrier protein] (n-C16:1) -> 1-hexadec-9-enoyl-sn-glycerol 3-phosphate + acyl carrier protein | cytosol | 2.3.1.15 | (L092_RS0112845 or WP_001272784.1) or (L092_RS0119100 and L092_RS0109520) | -
1-hexadec-7-enoyl-sn-glycerol 3-phosphate O-acyltransferase (n-C16:1) | 1-hexadec-9-enoyl-sn-glycerol 3-phosphate + cis-hexadec-9-enoyl-[acyl-carrier protein] (n-C16:1) -> acyl carrier protein + 1,2-dihexadec-9-enoyl-sn-glycerol 3-phosphate | cytosol | 2.3.1.51 | WP_000965730.1 or L092_RS0118930 | -
CDP-diacylglycerol synthetase (n-C16:1) | CTP + H+ + 1,2-dihexadec-9-enoyl-sn-glycerol 3-phosphate -> CDP-1,2-dihexadec-9-enoylglycerol + Diphosphate | cytosol | 2.7.7.41 | WP_000922422.1 or L092_RS0116320 | -
CDP-Diacylglycerol pyrophostatase (n-C16:1) | CDP-1,2-dihexadec-9-enoylglycerol + H2O -> CMP + 2 H+ + 1,2-dihexadec-9-enoyl-sn-glycerol 3-phosphate | cytosol | 3.6.1.26 | WP_000750762.1 or L092_RS0100355 | -
Phosphatidylglycerol synthase (n-C16:1) | CDP-1,2-dihexadec-9-enoylglycerol + Glycerol 3-phosphate -> CMP + H+ + Phosphatidylglycerophosphate (dihexadec-9-enoyl, n-C16:1) | cytosol | 2.7.8.5 | WP_001160192.1 or L092_RS0113395 | -
phosphatidylglycerol phosphate phosphatase (n-C16:1) | H2O + Phosphatidylglycerophosphate (dihexadec-9-enoyl, n-C16:1) -> Phosphatidylglycerol (dihexadec-9-enoyl, n-C16:1) + phosphate | cytosol | 3.1.3.27 | (L092_RS0111275 or WP_000154063.1) or (WP_000948636.1 or L092_RS0107235) | -
Phosphatidylserine syntase (n-C16:1) | CDP-1,2-dihexadec-9-enoylglycerol + L-serine -> CMP + H+ + phosphatidylserine (dihexadec-9-enoyl, n-C16:1) | cytosol | 2.7.8.8 | L092_RS0102055 | -
Phosphatidylserine decarboxylase (n-C16:1) | H+ + phosphatidylserine (dihexadec-9-enoyl, n-C16:1) -> CO2 + phosphatidylethanolamine (dihexadec-9enoyl, n-C16:1) | cytosol | 4.1.1.65 | L092_RS0104910 | -
Lysophospholipase L1 (2-acylglycerophosphotidate, n-C16:1) | 1-hexadec-9-enoyl-sn-glycerol 3-phosphate + H2O -> Glycerol 3-phosphate + H+ + Hexadecenoate (n-C16:1) | cytosol | 3.1.1.5 | WP_000487685.1 or L092_RS0108585 | -
glycerol-3-phosphate acyltransferase (C18:0) | Glycerol 3-phosphate + Octadecanoyl-ACP (n-C18:0ACP) -> 1-octadecanoyl-sn-glycerol 3-phosphate + acyl carrier protein | cytosol | 2.3.1.15 | (L092_RS0112845 or WP_001272784.1) or (L092_RS0119100 and L092_RS0109520) | -
stearoyl-1-acylglycerol-3-phosphate O-acyltransferase | 1-octadecanoyl-sn-glycerol 3-phosphate + Stearoyl-CoA (n-C18:0CoA) -> CoA + 1,2-dioctadecanoyl-sn-glycerol 3-phosphate | cytosol | 2.3.1.51 | L092_RS0118930 or WP_000965730.1 | -
CDP-diacylglycerol synthetase (n-C18:0) | CTP + H+ + 1,2-dioctadecanoyl-sn-glycerol 3-phosphate -> CDP-1,2-dioctadecanoylglycerol + Diphosphate | cytosol | 2.7.7.41 | WP_000922422.1 or L092_RS0116320 | -
CDP-Diacylglycerol pyrophostatase (n-C18:0) | CDP-1,2-dioctadecanoylglycerol + H2O -> CMP + 2 H+ + 1,2-dioctadecanoyl-sn-glycerol 3-phosphate | cytosol | 3.6.1.26 | L092_RS0100355 or WP_000750762.1 | -
Phosphatidylglycerol synthase (n-C18:0) | CDP-1,2-dioctadecanoylglycerol + Glycerol 3-phosphate -> CMP + H+ + Phosphatidylglycerophosphate (dioctadecanoyl, n-C18:0) | cytosol | 2.7.8.5 | WP_001160192.1 or L092_RS0113395 | -
phosphatidylglycerol phosphate phosphatase (n-C18:0) | H2O + Phosphatidylglycerophosphate (dioctadecanoyl, n-C18:0) -> Phosphatidylglycerol (dioctadecanoyl, n-C18:0) + phosphate | cytosol | 3.1.3.27 | (WP_000154063.1 or L092_RS0111275) or (WP_000948636.1 or L092_RS0107235) | -
Phosphatidylserine syntase (n-C18:0) | CDP-1,2-dioctadecanoylglycerol + L-serine -> CMP + H+ + phosphatidylserine (dioctadecanoyl, n-C18:0) | cytosol | 2.7.8.8 | L092_RS0102055 | -
Phosphatidylserine decarboxylase (n-C18:0) | H+ + phosphatidylserine (dioctadecanoyl, n-C18:0) -> CO2 + phosphatidylethanolamine (dioctadecanoyl, n-C18:0) | cytosol | 4.1.1.65 | L092_RS0104910 | -
1-octadecanoyl-sn-glycerol 3-phosphate O-acyltransferase (n-C18:0) | 1-octadecanoyl-sn-glycerol 3-phosphate + Octadecanoyl-ACP (n-C18:0ACP) -> acyl carrier protein + 1,2-dioctadecanoyl-sn-glycerol 3-phosphate | cytosol | 2.3.1.51 | L092_RS0118930 or WP_000965730.1 | -
Lysophospholipase L1 (2-acylglycerophosphotidate, n-C18:0) | 1-octadecanoyl-sn-glycerol 3-phosphate + H2O -> Glycerol 3-phosphate + H+ + octadecanoate (n-C18:0) | cytosol | 3.1.1.5 | L092_RS0108585 or WP_000487685.1 | -
glycerol-3-phosphate acyltransferase (C18:1) | Glycerol 3-phosphate + cis-octadec-11-enoyl-[acyl-carrier protein] (n-C18:1) -> 1-octadec-11-enoyl-sn-glycerol 3-phosphate + acyl carrier protein | cytosol | 2.3.1.15 | (WP_001272784.1 or L092_RS0112845) or (L092_RS0109520 and L092_RS0119100) | -
1-octadec-7-enoyl-sn-glycerol 3-phosphate O-acyltransferase (n-C18:1) | 1-octadec-11-enoyl-sn-glycerol 3-phosphate + cis-octadec-11-enoyl-[acyl-carrier protein] (n-C18:1) -> acyl carrier protein + 1,2-dioctadec-11-enoyl-sn-glycerol 3-phosphate | cytosol | 2.3.1.51 | L092_RS0118930 or WP_000965730.1 | -
CDP-diacylglycerol synthetase (n-C18:1) | CTP + H+ + 1,2-dioctadec-11-enoyl-sn-glycerol 3-phosphate -> CDP-1,2-dioctadec-11-enoylglycerol + Diphosphate | cytosol | 2.7.7.41 | WP_000922422.1 or L092_RS0116320 | -
CDP-Diacylglycerol pyrophostatase (n-C18:1) | CDP-1,2-dioctadec-11-enoylglycerol + H2O -> CMP + 2 H+ + 1,2-dioctadec-11-enoyl-sn-glycerol 3-phosphate | cytosol | 3.6.1.26 | L092_RS0100355 or WP_000750762.1 | -
Phosphatidylglycerol synthase (n-C18:1) | CDP-1,2-dioctadec-11-enoylglycerol + Glycerol 3-phosphate -> CMP + H+ + Phosphatidylglycerophosphate (dioctadec-11-enoyl, n-C18:1) | cytosol | 2.7.8.5 | L092_RS0113395 or WP_001160192.1 | -
phosphatidylglycerol phosphate phosphatase (n-C18:1) | H2O + Phosphatidylglycerophosphate (dioctadec-11-enoyl, n-C18:1) -> Phosphatidylglycerol (dioctadec-11-enoyl, n-C18:1) + phosphate | cytosol | 3.1.3.27 | (L092_RS0111275 or WP_000154063.1) or (WP_000948636.1 or L092_RS0107235) | -
Phosphatidylserine syntase (n-C18:1) | CDP-1,2-dioctadec-11-enoylglycerol + L-serine -> CMP + H+ + phosphatidylserine (dioctadec-11-enoyl, n-C18:1) | cytosol | 2.7.8.8 | L092_RS0102055 | -
Phosphatidylserine decarboxylase (n-C18:1) | H+ + phosphatidylserine (dioctadec-11-enoyl, n-C18:1) -> CO2 + phosphatidylethanolamine (dioctadec-11-enoyl, n-C18:1) | cytosol | 4.1.1.65 | L092_RS0104910 | -
Lysophospholipase L1 (2-acylglycerophosphotidate, n-C18:1) | 1-octadec-11-enoyl-sn-glycerol 3-phosphate + H2O -> Glycerol 3-phosphate + H+ + octadecenoate (n-C18:1) | cytosol | 3.1.1.5 | WP_000487685.1 or L092_RS0108585 | -
anteisopentadecanoyl-glycerol-3-phosphate O-acyltransferase | fa4coa,Anteiso-C15:0 CoA Anteisopentadecanoyl-CoA + Glycerol 3-phosphate + H+ -> 1-anteisopentadecanoyl-sn-glycerol 3-phosphate (12-methyl-tetradecanoyl, anteiso-C15) + CoA | cytosol | 2.3.1.15 | (WP_001272784.1 or L092_RS0112845) or (L092_RS0119100 and L092_RS0109520) | -
anteisopentadecanoyl-1-acylglycerol-3-phosphate O-acyltransferase | 1-anteisopentadecanoyl-sn-glycerol 3-phosphate (12-methyl-tetradecanoyl, anteiso-C15) + fa4coa,Anteiso-C15:0 CoA Anteisopentadecanoyl-CoA -> CoA + H+ + 1,2-dianteisopentadecanoyl-sn-glycerol 3-phosphate (12-methyl-tetradecanoyl, anteiso-C15) | cytosol | 2.3.1.51 | L092_RS0118930 or WP_000965730.1 | -
anteisopentadecanoyl-phosphatidate cytidylyltransferase | CTP + H+ + 1,2-dianteisopentadecanoyl-sn-glycerol 3-phosphate (12-methyl-tetradecanoyl, anteiso-C15) -> CDP-1,2-dianteisopentadecanoylglycerol (12-methyl-tetradecanoyl, anteiso-C15) + Diphosphate | cytosol | 2.7.7.41 | WP_000922422.1 or L092_RS0116320 | -
anteisopentadecanoyl-CDPdiacylglycerolsn-glycerol-3-phosphate 3-phosphatidyltransferase | CDP-1,2-dianteisopentadecanoylglycerol (12-methyl-tetradecanoyl, anteiso-C15) + Glycerol 3-phosphate -> CMP + H+ + Phosphatidylglycerophosphate (12-methyl-tetradecanoyl, anteiso-C15) | cytosol | 2.7.8.5 | L092_RS0113395 or WP_001160192.1 | -
anteisopentadecanoyl-Phosphatidylglycerophosphate phosphohydrolase | H2O + Phosphatidylglycerophosphate (12-methyl-tetradecanoyl, anteiso-C15) -> Phosphatidylglycerol (12-methyl-tetradecanoyl, anteiso-C15) + phosphate | cytosol | 3.1.3.27 | (L092_RS0111275 or WP_000154063.1) or (WP_000948636.1 or L092_RS0107235) | -
anteisopentadecanoyl-CDPdiacylglycerol-serine O-phosphatidyltransferase | CDP-1,2-dianteisopentadecanoylglycerol (12-methyl-tetradecanoyl, anteiso-C15) + L-serine -> CMP + H+ + Phosphatidylserine (12-methyl-tetradecanoyl, anteiso-C15) | cytosol | 2.7.8.8 | L092_RS0102055 | -
anteisopentadecanoyl-phosphatidylserine decarboxylase | H+ + Phosphatidylserine (12-methyl-tetradecanoyl, anteiso-C15) -> CO2 + Phosphatidylethanolamine (12-methyl-tetradecanoyl, anteiso-C15) | cytosol | 4.1.1.65 | L092_RS0104910 | -
anteisoheptadecanoyl-glycerol-3-phosphate O-acyltransferase | fa12coa,Anteiso-C17:0 CoA Anteisoheptadecanoyl-CoA + Glycerol 3-phosphate -> 1-anteisoheptadecanoyl-sn-glycerol 3-phosphate (14-methyl-hexadecanoyl, anteiso-C17) + CoA | cytosol | 2.3.1.15 | (WP_001272784.1 or L092_RS0112845) or (L092_RS0119100 and L092_RS0109520) | -
anteisoheptadecanoyl-1-acylglycerol-3-phosphate O-acyltransferase | 1-anteisoheptadecanoyl-sn-glycerol 3-phosphate (14-methyl-hexadecanoyl, anteiso-C17) + fa12coa,Anteiso-C17:0 CoA Anteisoheptadecanoyl-CoA -> CoA + 1,2-dianteisoheptadecanoyl-sn-glycerol 3-phosphate (14-methyl-hexadecanoyl, anteiso-C17) | cytosol | 2.3.1.51 | L092_RS0118930 or WP_000965730.1 | -
anteisoheptadecanoyl-phosphatidate cytidylyltransferase | CTP + H+ + 1,2-dianteisoheptadecanoyl-sn-glycerol 3-phosphate (14-methyl-hexadecanoyl, anteiso-C17) -> CDP-1,2-dianteisoheptadecanoylglycerol (14-methyl-hexadecanoyl, anteiso-C17) + Diphosphate | cytosol | 2.7.7.41 | L092_RS0116320 or WP_000922422.1 | -
anteisoheptadecanoyl-CDPdiacylglycerolsn-glycerol-3-phosphate 3-phosphatidyltransferase | CDP-1,2-dianteisoheptadecanoylglycerol (14-methyl-hexadecanoyl, anteiso-C17) + Glycerol 3-phosphate -> CMP + H+ + Phosphatidylglycerophosphate (14-methyl-hexadecanoyl, anteiso-C17) | cytosol | 2.7.8.5 | WP_001160192.1 or L092_RS0113395 | -
anteisoheptadecanoyl-Phosphatidylglycerophosphate phosphohydrolase | H2O + Phosphatidylglycerophosphate (14-methyl-hexadecanoyl, anteiso-C17) -> Phosphatidylglycerol (14-methyl-hexadecanoyl, anteiso-C17) + phosphate | cytosol | 3.1.3.27 | (WP_000154063.1 or L092_RS0111275) or (WP_000948636.1 or L092_RS0107235) | -
anteisoheptadecanoyl-CDPdiacylglycerol-serine O-phosphatidyltransferase | CDP-1,2-dianteisoheptadecanoylglycerol (14-methyl-hexadecanoyl, anteiso-C17) + L-serine -> CMP + H+ + Phosphatidylserine (14-methyl-hexadecanoyl, anteiso-C17) | cytosol | 2.7.8.8 | L092_RS0102055 | -